One subsystem of 1685.10 (emmamglass/ProbioticsAndWomensHealth), a genome-scale metabolic model of Bifidobacterium breve: 17 reactions and 11 genes.
The model file names no subsystems; reactions are grouped by the subsystem or pathway that their identifiers have in BiGG, VMH, KEGG or MetaCyc, so a group may be only a fragment of its pathway.
Gene identifiers with a prefix, such as bbv:HMPREF9228_0107, appear to be sequence matches in KEGG and can belong to other species.

- NADP + 2,3-Dihydroxy-isovalerate <=> NADPH + H+ + 2-Oxo-3-hydroxyisovalerate in the cytosol. (R)-2,3-Dihydroxy-3-methylbutanoate:NADP+ oxidoreductase (EC 1.1.1.86), encoded by bbv:HMPREF9228_0107 or bbv:HMPREF9228_0108.
- (2S)-2-hydroxy-2-methyl-3-oxobutanoate <=> 2-Oxo-3-hydroxyisovalerate in the cytosol. (S)-2-Acetolactate methylmutase (EC 1.1.1.86, 5.4.99.3), encoded by bbv:HMPREF9228_0107 or bbv:HMPREF9228_0108.
- 2,3-Dihydroxy-3-methylvalerate + NADP <=> NADPH + H+ + (R)-3-Hydroxy-3-methyl-2-oxopentanoate in the cytosol. (R)-2,3-Dihydroxy-3-methylpentanoate:NADP+ oxidoreductase (EC 1.1.1.86), encoded by bbv:HMPREF9228_0107 or bbv:HMPREF9228_0108.
- 2-Aceto-2-hydroxybutanoate <=> (R)-3-Hydroxy-3-methyl-2-oxopentanoate in the cytosol. (S)-2-Aceto-2-hydroxybutanoate:NADP+ oxidoreductase (isomerizing) (EC 1.1.1.86, 5.4.99.3), encoded by bbv:HMPREF9228_0107 or bbv:HMPREF9228_0108.
- 3-Isopropylmalate + NAD <=> 2-isopropyl-3-oxosuccinate + NADH + H+ in the cytosol. (2R,3S)-3-isopropylmalate:NAD+ oxidoreductase (EC 1.1.1.85), encoded by bbv:HMPREF9228_1413.
- 2 Pyruvate + H+ => CO2 + (2S)-2-hydroxy-2-methyl-3-oxobutanoate in the cytosol. (S)-2-acetolactate pyruvate-lyase (carboxylating) (EC 2.2.1.6, 4.1.3.18), encoded by bbv:HMPREF9228_0403 or bbru:Bbr_0391.
- (2S)-2-hydroxy-2-methyl-3-oxobutanoate + NADPH + H+ <=> (2R)-2,3-dihydroxy-3-methylbutanoate + NADP in the cytosol. (R)-2,3-Dihydroxy-3-methylbutanoate:NADP+ oxidoreductase (isomerizing) (EC 1.1.1.86), encoded by bbv:HMPREF9228_0107 or bbv:HMPREF9228_0108.
- (2R)-2,3-dihydroxy-3-methylbutanoate => H2O + 3-Methyl-2-oxobutanoate in the cytosol. (R)-2,3-Dihydroxy-3-methylbutanoate hydro-lyase (EC 4.2.1.9), encoded by bbru:Bbr_1397.
- 3-Methyl-2-oxobutanoate + H2O + Acetyl-CoA => 2-Isopropylmalate + CoA + H+ in the cytosol. 2-Isopropylmalate Synthase (EC 2.3.3.13, 4.1.3.12), encoded by bbv:HMPREF9228_0185.
- 2-Isopropylmalate <=> H2O + 2-Isopropylmaleate in the cytosol. Isopropylmalate Isomerase (EC 4.2.1.33), encoded by bln:Blon_2324 or blo:BL1262.
- 3-Isopropylmalate <=> 2-Isopropylmaleate + H2O in the cytosol. Isopropylmalate Isomerase (EC 4.2.1.33), encoded by bln:Blon_2324 or blo:BL1262.
- L-Valine + Pyruvate <=> L-Alanine + 3-Methyl-2-oxobutanoate in the cytosol. Valine--Pyruvate Aminotransferase (EC 2.6.1.66), encoded by bbrc:B7019_1074 or bad:BAD_0956.
- 2,3-Dihydroxy-3-methylvalerate => H2O + 3MOP in the cytosol. Dihydroxy-Acid Dehydratase (EC 4.2.1.9), encoded by bbru:Bbr_1397.
- D-Citramalate <=> H2O + Citraconate in the cytosol. (R)-2-Methylmalate Hydro-Lyase (EC 4.2.1.35), encoded by bln:Blon_2324 or blo:BL1262.
- Citraconate + H2O <=> D-erythro-3-Methylmalate in the cytosol. 2-methylmaleate hydratase, encoded by bln:Blon_2324 or blo:BL1262.
- D-erythro-3-Methylmalate + NAD => 2-Oxobutyrate + NADH + CO2 in the cytosol. (2R,3S)-3-methylmalate:NAD+ oxidoreductase (EC 1.1.1.85), encoded by bbv:HMPREF9228_1413.
- Pyruvate + H+ + 2-Oxobutyrate <=> CO2 + 2-Aceto-2-hydroxybutanoate in the cytosol. Acetolactate Synthase (EC 2.2.1.6), encoded by bbv:HMPREF9228_0403 or bbru:Bbr_0391.

Genes: bbv:HMPREF9228_0107, bbv:HMPREF9228_0108, bbv:HMPREF9228_1413, bbv:HMPREF9228_0403, bbru:Bbr_0391, bbv:HMPREF9228_0185, bbrc:B7019_1074, bad:BAD_0956, bbru:Bbr_1397, bln:Blon_2324, blo:BL1262

Subsystem: Valine, leucine and isoleucine biosynthesis